Phenylobacterium-zucineum (paromita98/RECONSTRUCTION-OF-GENOME-SCALE-METABOLIC-MODEL): firefly bioluminescence
Organism: Phenylobacterium zucineum
17 reactions and 5 genes.

1. cellobiose glucohydrolase, EC 3.2.1.21
   H2O + CELB → 2 beta-D-Glucose  (cytosol)
   Genes: NC_011144_1_3347419_3345638

2. cellobiose glucohydrolase, EC 3.2.1.21
   H2O + CELB → 2 D-Glucose  (cytosol)
   Genes: NC_011144_1_3347419_3345638

3. beta-glucosidase (methyl-alpha-D-glucoside), EC 3.2.1.21
   H2O + alpha-Methyl-D-glucoside ⇌ D-Glucose + Methanol  (cytosol)
   Genes: NC_011144_1_3347419_3345638

4. beta-glucosidase, EC 3.2.1.21
   H2O + beta-Methylglucoside ⇌ D-Glucose + Methanol  (cytosol)
   Genes: NC_011144_1_3347419_3345638

5. beta-D-Glucosyl-2-coumarinate glucohydrolase, EC 3.2.1.21
   H2O + beta-D-Glucosyl-2-coumarinate → D-Glucose + 2-Coumarinate  (cytosol)
   Genes: NC_011144_1_3347419_3345638

6. Acyl-CoA hydrolase, EC 3.1.2.20
   H2O + Acyl-CoA → 2 H+ + CoA + Carboxylic acid  (cytosol)
   Genes: NC_011144_1_103598_104401 or NC_011144_1_104516_105328
   KEGG R00383; MetaNetX MNXR106503

7. D-Glucoside glucohydrolase, EC 3.2.1.21
   H2O + D-Glucoside → D-Glucose + ROH  (cytosol)
   Genes: NC_011144_1_3347419_3345638

8. Photinus-luciferin:oxygen 4-oxidoreductase(decarboxylating,ATP-hydrolysing), EC 1.13.12.7
   O2 + ATP + Photinus luciferin → CO2 + 2 H+ + AMP + PPi + Oxidized Photinus luciferin + hn  (cytosol)
   Genes: NC_011144_1_2136896_2138434 or NC_011144_1_3738622_3737087
   KEGG R04036; MetaNetX MNXR108609

9. Cyanoglycoside glucohydrolase, EC 3.2.1.21
   H2O + Cyanoglycoside → D-Glucose + Cyanohydrin  (cytosol)
   Genes: NC_011144_1_3347419_3345638
   KEGG R04949; MetaNetX MNXR109242

10. cellobiose glucohydrolase, EC 3.2.1.21
   H2O + beta-Cellobiose → 2 beta-D-Glucose  (cytosol)
   Genes: NC_011144_1_3347419_3345638

11. cellobiose glucohydrolase, EC 3.2.1.21
   H2O + alpha-Cellobiose → 2 ALPHA-D-GLUCOSE  (cytosol)
   Genes: NC_011144_1_3347419_3345638

12. Cyanoglycoside glucohydrolase, EC 3.2.1.21
   H2O + Cyanoglycoside → beta-D-Glucose + Cyanohydrin  (cytosol)
   Genes: NC_011144_1_3347419_3345638

13. Cyanoglycoside glucohydrolase, EC 3.2.1.21
   H2O + Cyanoglycoside → Cyanohydrin + ALPHA-D-GLUCOSE  (cytosol)
   Genes: NC_011144_1_3347419_3345638

14. beta-D-Glucosyl-2-coumarinate glucohydrolase, EC 3.2.1.21
   H2O + beta-D-Glucosyl-2-coumarinate → beta-D-Glucose + 2-Coumarinate  (cytosol)
   Genes: NC_011144_1_3347419_3345638

15. beta-D-Glucosyl-2-coumarinate glucohydrolase, EC 3.2.1.21
   H2O + beta-D-Glucosyl-2-coumarinate → 2-Coumarinate + ALPHA-D-GLUCOSE  (cytosol)
   Genes: NC_011144_1_3347419_3345638

16. 1,4-beta-D-Glucan glucohydrolase, EC 3.2.1.21
   H2O + Cellulose → beta-D-Glucose  (cytosol)
   Genes: NC_011144_1_3347419_3345638

17. Extracellular cellulose degradation, EC 3.2.1.21
   499 H2O + Cellulose-e0 → 500 D-Glucose  (extracellular space)
   Genes: NC_011144_1_3347419_3345638